One subsystem of Path2Models BMID000000141384, a genome-scale metabolic model of Thermanaerovibrio acidaminovorans (strain ATCC 49978 / DSM 6589 / Su883): 6 reactions and 6 genes.
The model assigns no subsystems; reactions are grouped by the KEGG pathway of their KEGG reaction, so a group may be only a fragment of its pathway. Arrows are two-way because the pipeline did not curate directions.

1. R07764, EC 4.2.1.134
   H2O + (2E)-Octadecenoyl-[acp] <=> 3-Hydroxyoctadecanoyl-[acp]  (intracellular)
   Genes: Taci_1291

2. R07763, EC 1.1.1.100
   H(+) + 3-Oxostearoyl-[acp] + NADPH <=> 3-Hydroxyoctadecanoyl-[acp] + NADP(+)  (intracellular)
   Genes: Taci_1097

3. R07759, EC 1.1.1.-, 1.1.1.211, 1.1.1.330
   H(+) + 3-oxooctadecanoyl-CoA(4-) + NADPH <=> 3-hydroxyoctadecanoyl-CoA(4-) + NADP(+)  (intracellular)
   Genes: Taci_1097

4. R07762, EC 2.3.1.179, 2.3.1.199, 2.3.1.41
   CO(2) + 3-Oxostearoyl-[acp] + holo-[acyl-carrier protein] <=> carboxyacetyl-[acyl-carrier protein] + palmitoyl-[acyl-carrier protein]  (intracellular)
   Genes: Taci_1095

5. R07765, EC 1.3.1.93
   H(+) + NADH(2-) + (2E)-Octadecenoyl-[acp] <=> Octadecanoyl-[acyl-carrier protein] + NAD(+)  (intracellular)
   Genes: Taci_1099

6. Palmitoyl-CoA hydrolase, EC 3.1.2.2, 3.1.2.22
   H2O + palmitoyl-CoA <=> H(+) + palmitate + CoA  (intracellular)
   Genes: Taci_0204 or Taci_1674

Genes: Taci_1291, Taci_1095, Taci_1097, Taci_1099, Taci_0204, Taci_1674

Subsystem: Biosynthesis of unsaturated fatty acids